Microbial metabolism in diverse environments - Halorientalis pallida MBLA0170
KEGG pathway hpal01120
Organism: Halorientalis pallida MBLA0170
Derived from the reference map by orthology, which does not show that the pathway is active here.
Only part of this genome's gene assignments is listed here.
Class: Pathway map

Pentose phosphate pathway, oxidative phase, glucose-6P => ribulose-5P (module M00006, partly present):
1. beta-D-Glucose 6-phosphate <=> D-Glucono-1,5-lactone 6-phosphate. Reaction R02736 or R10907.
2. D-Glucono-1,5-lactone 6-phosphate <=> 6-Phospho-D-gluconate. Reaction R02035.
3. 6-Phospho-D-gluconate <=> D-Ribulose 5-phosphate. 6-Phospho-D-gluconate + NADP+ <=> D-Ribulose 5-phosphate + CO2 + NADPH + H+ (R01528, EC 1.1.1.44). Catalysed by 6-phosphogluconate dehydrogenase: gnd (ACOZ4N_16895). Alternatively: 6-Phospho-D-gluconate + NAD+ <=> D-Ribulose 5-phosphate + CO2 + NADH + H+ (R10221, EC 1.1.1.343). Catalysed by 6-phosphogluconate dehydrogenase: gnd.

Further reactions:
- Succinate <=> Succinyl-CoA. ATP + Succinate + CoA <=> ADP + Orthophosphate + Succinyl-CoA (R00405, EC 6.2.1.5). Catalysed by succinyl-CoA synthetase alpha subunit: sucD (ACOZ4N_03780); succinyl-CoA synthetase beta subunit: sucC (ACOZ4N_03785).
- D-Glyceraldehyde 3-phosphate <=> Glycerone phosphate (R01015, EC 5.3.1.1). Catalysed by triosephosphate isomerase (TIM): tpiA (ACOZ4N_05690).
- (2S)-Lactyl-2-diphospho-5'-guanosine + 7,8-Didemethyl-8-hydroxy-5-deazariboflavin <=> Coenzyme F420-0. 7,8-Didemethyl-8-hydroxy-5-deazariboflavin + (2S)-Lactyl-2-diphospho-5'-guanosine <=> Coenzyme F420-0 + GMP (R09398, EC 2.7.8.28). Catalysed by LPPG:FO 2-phospho-L-lactate transferase: cofD (ACOZ4N_03965).
- Pyruvate <=> Phosphoenolpyruvate. ATP + Pyruvate <=> ADP + Phosphoenolpyruvate (R00200, EC 2.7.1.40). Catalysed by pyruvate kinase: pyk (ACOZ4N_18480).
- Enolpyruvoyl-2-diphospho-5'-guanosine + 7,8-Didemethyl-8-hydroxy-5-deazariboflavin <=> Dehydro coenzyme F420-0. Enolpyruvoyl-2-diphospho-5'-guanosine + 7,8-Didemethyl-8-hydroxy-5-deazariboflavin <=> GMP + Dehydro coenzyme F420-0 (R12648, EC 2.7.8.28). Catalysed by LPPG:FO 2-phospho-L-lactate transferase: cofD.
- Pyruvate <=> Acetyl-CoA. Pyruvate + CoA + NAD+ <=> Acetyl-CoA + CO2 + NADH + H+ (R00209, EC 1.2.1.104). Catalysed by dihydrolipoyl dehydrogenase: lpdA (ACOZ4N_16265).
- 2-Oxoglutarate <=> Succinyl-CoA. 2-Oxoglutarate + CoA + NAD+ <=> Succinyl-CoA + CO2 + NADH + H+ (R08549, EC 1.2.1.105). Catalysed by dihydrolipoyl dehydrogenase: lpdA.
- L-Glutamyl-tRNA(Glu) <=> (S)-4-Amino-5-oxopentanoate. L-Glutamyl-tRNA(Glu) + NADPH + H+ <=> (S)-4-Amino-5-oxopentanoate + tRNA(Glu) + NADP+ (R04109, EC 1.2.1.70). Catalysed by glutamyl-tRNA reductase: hemA (ACOZ4N_19760).
- Urea <=> HCO3- + Ammonia. Urea + 2 H2O <=> HCO3- + 2 Ammonia (R13420, EC 3.5.1.5). Catalysed by urease subunit alpha: ureC (ACOZ4N_01770).
- UDP-glucose <=> UDP-glucuronate. UDP-glucose + H2O + 2 NAD+ <=> UDP-glucuronate + 2 NADH + 2 H+ (R00286, EC 1.1.1.22). Catalysed by UDPglucose 6-dehydrogenase: aglM (ACOZ4N_17820).
- O-Phospho-L-serine <=> L-Serine. O-Phospho-L-serine + H2O <=> L-Serine + Orthophosphate (R00582, EC 3.1.3.3). Catalysed by phosphoserine phosphatase: serB (ACOZ4N_13790).
- LL-2,6-Diaminoheptanedioate <=> meso-2,6-Diaminoheptanedioate (R02735, EC 5.1.1.7). Catalysed by diaminopimelate epimerase: dapF (ACOZ4N_09700).
- 2,3,4,5-Tetrahydrodipicolinate <=> (2S,4S)-4-Hydroxy-2,3,4,5-tetrahydrodipicolinate. 2,3,4,5-Tetrahydrodipicolinate + NAD+ + H2O <=> (2S,4S)-4-Hydroxy-2,3,4,5-tetrahydrodipicolinate + NADH + H+ (R04198, EC 1.17.1.8). Catalysed by 4-hydroxy-tetrahydrodipicolinate reductase: dapB (ACOZ4N_09715).
- 2,3,4,5-Tetrahydrodipicolinate <=> (2S,4S)-4-Hydroxy-2,3,4,5-tetrahydrodipicolinate. 2,3,4,5-Tetrahydrodipicolinate + NADP+ + H2O <=> (2S,4S)-4-Hydroxy-2,3,4,5-tetrahydrodipicolinate + NADPH + H+ (R04199, EC 1.17.1.8). Catalysed by 4-hydroxy-tetrahydrodipicolinate reductase: dapB.
